P2_B6 (Mvgnu/glyclact): One carbon pool by folate
Organism: an organism or community that the file does not name
3 reactions and 2 genes.
The model file names no subsystems; reactions are grouped by the subsystem or pathway that their identifiers have in BiGG, VMH, KEGG or MetaCyc, so a group may be only a fragment of its pathway.

reaction | equation | compartment | EC | gene rule | PMID
DHFR2i: Dihydrofolate reductase (NAD+) | 7,8-Dihydrofolate + H+ + NADH => NAD+ + 5,6,7,8-Tetrahydrofolate | cytosol | 1.5.1.3 | - | -
GCCb: Glycine cleavage complex | S Aminomethyldihydrolipoylprotein CH6NS2X + 5,6,7,8-Tetrahydrofolate => Dihydrolipolprotein H2S2X + 5,10-Methylenetetrahydrofolate + Ammonium | cytosol | 2.1.2.10 | PPNIJLAK_01581 or (PPNIJLAK_01581 and PPNIJLAK_01582) | -
FGFT_1 | N1-(5-Phospho-D-ribosyl)glycinamide + H2O + 5,10-Methenyltetrahydrofolate => N2-Formyl-N1-(5-phospho-D-ribosyl)glycinamide + 2 H+ + 5,6,7,8-Tetrahydrofolate | cytosol | - | - | -

Genes: PPNIJLAK_01581, PPNIJLAK_01582